Pathway: Sulfur relay system - Rhodococcus sp. M8-33
KEGG pathway rhoq04122
Organism: Rhodococcus sp. M8-33 (Prokaryotes > Bacteria > Actinomycetota > Rhodococcus)
Genes are placed on KEGG's reference pathway by orthology. The organism may not use every step.
Only part of this genome's gene assignments is listed here.
Class: Genetic Information Processing > Folding, sorting and degradation

Genes
mnmA (QWW98_06205): tRNA-uridine 2-sulfurtransferase [K00566; EC 2.8.1.13]
QWW98_22755: sulfurtransferase [K01011; EC 2.8.1.1, 2.8.1.2]
thiS (QWW98_09910): sulfur carrier protein [K03154]
QWW98_06420: molybdenum cofactor biosynthesis protein MoaE [K03635; EC 2.8.1.12]
moaCB (QWW98_06415): cyclic pyranopterin monophosphate synthase [K03637; EC 4.6.1.17]
moaA (QWW98_06405): GTP 3',8-cyclase [K03639; EC 4.1.99.22]
moeZ (QWW98_06780): sulfur-carrier protein adenylyltransferase/sulfurtransferase [K21147; EC 2.7.7.80, 2.7.7.-, 2.8.1.11, 2.8.1.-]
